Other glycan degradation - Listeria monocytogenes SLCC2376 (serotype 4c)
KEGG pathway lmon00511
Organism: Listeria monocytogenes SLCC2376 (serotype 4c) (Prokaryotes > Bacteria > Bacilli > Listeria)
Derived from the reference map by orthology, which does not show that the pathway is active here.
Class: Metabolism > Glycan biosynthesis and metabolism

Genes
- LMOSLCC2376_1969: alpha-mannosidase [K01191; EC 3.2.1.24]
- LMOSLCC2376_1970: alpha-D-mannosidase [K01191; EC 3.2.1.24]
- LMOSLCC2376_2628: glycosyl hydrolase, family 38 protein [K01191; EC 3.2.1.24]
